AGORA2 Escherichia coli KTE121: Unassigned
Organism: Escherichia coli KTE121
5 reactions and 7 genes.

1. Propanoate:CoA ligase (AMP-forming) irreversible
   ATP + H+ + Propionate → Propinol adenylate + Diphosphate  (cytosol)
   Genes: WP_001550433.1 or A1Y9_RS05515

2. Propinol Adenylate:Coa Ligase (AMP-Forming) Ec:6.2.1.17 Ec:6.2.1.1
   Propinol adenylate + CoA ⇌ AMP + H+ + Propanoyl-CoA  (cytosol)
   Genes: A1Y9_RS05515 or WP_001550433.1

3. ATP:(R)-Glycerate 3-Phosphotransferase Ec:2.7.1.31
   ATP + D-glycerate → 3-Phospho-D-glycerate + ADP + H+  (cytosol)
   Genes: A1Y9_RS01190 or (WP_001551163.1 or A1Y9_RS14960 or A1Y9_RS19505)

4. Isocitrate:NADP+ Oxidoreductase (Decarboxylating) Ec:1.1.1.42
   Isocitrate + NADP+ ⇌ oxalatosuccinate(3-) + H+ + NADPH  (cytosol)
   Genes: A1Y9_RS21920

5. Oxalosuccinate:NADP+ Oxidoreductase (Decarboxylating) Ec:1.1.1.42
   oxalatosuccinate(3-) + H+ → 2-Oxoglutarate + CO2  (cytosol)
   Genes: A1Y9_RS21920